Reactions with no subsystem in Mycobacterium abscessus 6G 0212
Subsystem of AGORA2 Mycobacterium abscessus 6G 0212, a genome-scale metabolic model of Mycobacterium abscessus 6G 0212, version 2.01. It holds 1 reaction.

- 0.0079397 10-Formyltetrahydrofolate + 0.0079397 2-Demethylmenaquinone 8 + 0.0079397 5-Methyltetrahydrofolate + 0.0079397 acyl carrier protein + 0.0018061 Peptidoglycan polymer (n subunits) + 0.0079397 Adenosylcobalamin + 0.0018061 Anteisoheptadecanoyllipoteichoic acid (n=24), linked, unsubstituted + 0.0018061 Anteisoheptadecanoyllipoteichoic acid (n=24), linked, N-acetyl-D-glucosamine + 0.0018061 Anteisoheptadecanoyllipoteichoic acid (n=24), linked, D-alanine substituted + 0.0018061 Anteisoheptadecanoyllipoteichoic acid (n=24), linked, glucose substituted + 0.26756 L-alanine + 0.0079397 S-Adenosyl-L-methionine + 0.1934 L-arginine + 0.14833 L-asparagine + 0.14833 L-aspartate + 41.2914 ATP + 0.0079397 calcium(2+) + 0.0079397 Chloride + 0.0085871 cardiolipin (tetraoctadecanoyl, n-C18:0) + 0.0085871 cardiolipin (14-methyl-hexadecanoyl, anteiso-C17) + 0.0085871 cardiolipin (15-methyl-hexadecanoyl, iso-C17) + 0.0079397 CoA + 0.0079397 Co2+ + 0.026124 CTP + 0.0079397 Cu2+ + 0.056954 L-cysteine + 0.0096461 dATP + 0.017223 dCTP + 0.017223 dGTP + DNA replication + 0.0096461 dTTP + 0.0079397 FAD + 0.0079397 Fe2+ + 0.0079397 Fe3+ + 0.261 L-glutamine + 0.261 L-glutamate + 0.40933 Glycine + 0.0018061 glycerol teichoic acid (n=45), linked, unsubstituted + 0.0018061 glycerol teichoic acid (n=45), linked, D-ala substituted + 0.0018061 glycerol teichoic acid (n=45), linked, glucose substituted + 0.0079397 Reduced glutathione + 0.042403 GTP + 41.257 H+ + 0.081948 L-histidine + 0.0018061 Isoheptadecanoyllipoteichoic acid (n=24), linked, unsubstituted + 0.0018061 Isoheptadecanoyllipoteichoic acid (n=24), linked, N-acetyl-D-glucosamine + 0.0018061 Isoheptadecanoyllipoteichoic acid (n=24), linked, D-alanine substituted + 0.0018061 Isoheptadecanoyllipoteichoic acid (n=24), linked, glucose substituted + 0.27043 L-isoleucine + 0.0079397 potassium + 0.34746 L-leucine + 0.3237 L-lysine + 0.1135 L-methionine + 0.0079397 magnesium + 0.0079397 Mn2+ + 0.0079397 Menaquinone 8 + 0.0079397 NAD+ + 0.0079397 NADP+ + 0.0085871 phosphatidylethanolamine (dioctadecanoyl, n-C18:0) + 0.0085871 Phosphatidylethanolamine (14-methyl-hexadecanoyl, anteiso-C17) + 0.0085871 Phosphatidylethanolamine (15-methyl-hexadecanoyl, iso-C17) + 0.0085871 Phosphatidylglycerol (dioctadecanoyl, n-C18:0) + 0.0085871 Phosphatidylglycerol (14-methyl-hexadecanoyl, anteiso-C17) + 0.0085871 Phosphatidylglycerol (15-methyl-hexadecanoyl, iso-C17) + 0.17619 L-phenylalanine + 0.0079397 Protoheme + 0.16103 L-proline + Protein biosynthesis + 0.0079397 Putrescine + 0.0079397 Pyridoxal 5-phosphate + 0.0079397 Ubiquinone-8 + 0.0079397 Riboflavin + RNA transcription + 0.21675 L-serine + 0.0079397 Siroheme + 0.0079397 sulfate + 0.0079397 Spermidine + 0.0018061 Stearoyllipoteichoic acid (n=24), linked, unsubstituted + 0.0018061 Stearoyllipoteichoic acid (n=24), linked, N-acetyl-D-glucosamine + 0.0018061 Stearoyllipoteichoic acid (n=24), linked, D-alanine substituted + 0.0018061 Stearoyllipoteichoic acid (n=24), linked, glucose substituted + 0.0018061 minor teichoic acid (acetylgalactosamine glucose phosphate, n=30) + 0.0079397 5,6,7,8-Tetrahydrofolate + 0.0079397 Thiamine diphosphate + 0.18684 L-threonine + 0.054496 L-tryptophan + 0.11104 L-tyrosine + 0.0018061 Undecaprenyl diphosphate + 0.028225 UTP + 0.30772 L-valine + 0.0079397 Zinc -> 0.0072242 Peptidoglycan polymer (n-1 subunits) + 41.257 ADP + 0.0079397 apoprotein + Produced biomass + 0.0079397 Cobinamide + 0.0079397 5,6-Dimethylbenzimidazole + 45.354 H2O + 41.2491 phosphate + 0.18488 Diphosphate in the cytoplasm. bio1, no gene assigned.